One subsystem of 115711.10 (emmamglass/PATHGENN), a genome-scale metabolic model of Chlamydia pneumoniae AR39: 3 reactions and 3 genes.
The model file names no subsystems; reactions are grouped by the subsystem or pathway that their identifiers have in BiGG, VMH, KEGG or MetaCyc, so a group may be only a fragment of its pathway.
Identifiers like cpn:CPn0281 are KEGG genes, often of other species, which seem to stand in for this genome's matching genes.

- Glycerone-phosphate + Glyceraldehyde3-phosphate <=> D-fructose-1,6-bisphosphate in the cytosol. Fructose-Bisphosphate Aldolase, Putative (EC 4.1.2.13), encoded by cpn:CPn0281.
- ATP + D-fructose-6-phosphate <=> ADP + H+ + D-fructose-1,6-bisphosphate in the cytosol. Phosphofructokinase (EC 2.7.1.11), encoded by cpn:CPn0208.
- H4MPT + L-Serine <=> 5,10-Methylenetetrahydromethanopterin + H2O + Glycine in the cytosol. 5,10-methylenetetrahydromethanopterin:glycine hydroxymethyltransferase (EC 2.1.2.-, 2.1.2.1), encoded by cpn:CPn0521.

Subsystem: Methane metabolism